Membrane bioenergetics in an organism or community that the file does not name
Subsystem of SRR9205756.asm1 (Gibbons-Lab/2021_microbiome_course_data), a genome-scale metabolic model of an organism or community that the file does not name. It holds 4 reactions and 4 genes.
The model file names no subsystems; reactions are grouped by the subsystem or pathway that their identifiers have in BiGG, VMH, KEGG or MetaCyc, so a group may be only a fragment of its pathway.

1. FMN reductase  NADPH dependent (FMNRy)
   FMN C17H19N4O9P + H+ + Nicotinamide adenine dinucleotide phosphate - reduced → Flavin mononucleotide reduced C17H21N4O9P + Nicotinamide adenine dinucleotide phosphate  (cytosol)
   Genes: k141_7_6

2. Menaquinol oxidase  71 protons (CYTB_B2)
   2 H+ [cytosol] + Menaquinol 7 [cytosol] + 0.5 O2 [cytosol] → H2O [cytosol] + 2 H+ [extracellular space] + Menaquinone 7 [cytosol]
   Genes: k141_101_335

3. NADH dehydrogenase  Menaquinone 7  no proton (NADH4)
   H+ + Menaquinone 7 + Nicotinamide adenine dinucleotide - reduced → Menaquinol 7 + Nicotinamide adenine dinucleotide  (cytosol)
   Genes: k141_40_52

4. Nitrate reductase (NTR3B)
   2 H+ [cytosol] + Menaquinol 7 [cytosol] + Nitrate [cytosol] → H2O [cytosol] + 2 H+ [extracellular space] + Menaquinone 7 [cytosol] + Nitrite [cytosol]
   Genes: k141_74_28

Genes: k141_101_335, k141_7_6, k141_40_52, k141_74_28